AGORA2 Escherichia coli 174900: Heme synthesis
Organism: Escherichia coli 174900
9 reactions and 10 genes.

- Fe2+ + Protoporphyrin => 2 H+ + Protoheme in the cytosol. Ferrochelatase, Cytosol, encoded by EC174900_RS03870. MetaNetX MNXR70157.
- Farnesyl diphosphate + H2O + Protoheme => Heme O + Diphosphate in the cytosol. Heme O synthase (EC 2.5.1.-), encoded by EC174900_RS03630. MetaNetX MNXR83103.
- L-Glutamate 1-semialdehyde <=> 5-Amino-4-oxopentanoate in the cytosol. glutamate-1-semialdehyde aminotransferase (EC 5.4.3.8), encoded by EC174900_RS02105. MetaNetX MNXR2422.
- 2 5-Amino-4-oxopentanoate => 2 H2O + H+ + Porphobilinogen in the cytosol. Porphobilinogen Synthase (EC 4.2.1.24), encoded by EC174900_RS03325. Rhea 24067; KEGG R00036; MetaNetX MNXR103095.
- H2O + 4 Porphobilinogen => Hydroxymethylbilane + 4 Ammonium in the cytosol. Hydroxymethylbilane Synthase (EC 2.5.1.61, 4.3.1.8), encoded by EC174900_RS21815. Rhea 13188; KEGG R00084; MetaNetX MNXR100658.
- Hydroxymethylbilane => H2O + Uroporphyrinogen III in the cytosol. Uroporphyrinogen-Iii Synthase (EC 4.2.1.75), encoded by EC174900_RS21810 or (EC174900_RS03160 or WP_001275861.1). KEGG R03165; MetaNetX MNXR105139.
- 4 H+ + Uroporphyrinogen III => 4 CO2 + Coproporphyrinogen III in the cytosol. Uroporphyrinogen Decarboxylase (Uroporphyrinogen Iii) (EC 4.1.1.37), encoded by EC174900_RS22950. KEGG R03197; MetaNetX MNXR105140.
- Coproporphyrinogen III + 2 H+ + O2 => 2 CO2 + 2 H2O + Protoporphyrinogen IX in the cytosol. Coproporphyrinogen Oxidase (O2 Required) (EC 1.3.3.3), encoded by EC174900_RS14680. Rhea 18260; KEGG R03220; MetaNetX MNXR96880.
- UroporphyrinogenI + 4 H+ => 4 CO2 + Coproporphyrinogen I in the cytosol. uroporphyrinogen decarboxylase (uroporphyrinogen I) (EC 4.1.1.37), encoded by EC174900_RS22950. MetaNetX MNXR5289.

Genes: EC174900_RS14680, EC174900_RS03870, EC174900_RS02105, EC174900_RS03630, EC174900_RS21815, EC174900_RS03325, EC174900_RS21810, EC174900_RS03160, WP_001275861.1, EC174900_RS22950